bin_143 (David-Lee86/min-com-choc): L-leucine biosynthesis
Organism: an organism or community that the file does not name
6 reactions and 2 genes.

- acetyl-CoA + 3-methyl-2-oxobutanoate + H2O -> (2S)-2-isopropylmalate + coenzyme A + H+ in the cytosol. 3-Carboxy-3-hydroxy-4-methylpentanoate 3-methyl-2-oxobutanoate-lyase, no gene assigned.
- 2-isopropylmaleate + H2O <-> (2S)-2-isopropylmalate in the cytosol. 3-isopropylmalate dehydratase, no gene assigned.
- (2R,3S)-3-isopropylmalate <-> 2-isopropylmaleate + H2O in the cytosol. 3-isopropylmalate dehydratase, no gene assigned.
- (2R,3S)-3-isopropylmalate + NAD+ -> (2S)-2-isopropyl-3-oxosuccinate + NADH + H+ in the cytosol. 3-Isopropylmalate:NAD+ oxidoreductase, no gene assigned.
- H+ + (2S)-2-isopropyl-3-oxosuccinate -> 4-methyl-2-oxopentanoate + CO2 in the cytosol. 2-Oxo-4-methyl-3-carboxypentanoate decarboxylation, no gene assigned.
- L-leucine + 2-oxoglutarate <-> L-glutamate + 4-methyl-2-oxopentanoate in the cytosol. L-Leucine:2-oxoglutarate aminotransferase, encoded by (bin_143_contig6_41298_42386_+) or (bin_143_contig4_77310_77873_-).

Genes: bin_143_contig6_41298_42386_+, bin_143_contig4_77310_77873_-